# Fatty acid biosynthesis - Chlamydia psittaci 84/55
KEGG pathway cpsb00061
Organism: Chlamydia psittaci 84/55 (Prokaryotes > Bacteria > Chlamydiota > Chlamydia)
Projected from a reference pathway through KEGG orthologs, so not all of it need apply to this organism.
Class: Metabolism > Lipid metabolism

Fatty acid biosynthesis, elongation (module M00083, complete in this genome)
Step 1: Acetyl-[acyl-carrier protein] + Malonyl-[acyl-carrier protein] => Acetoacetyl-[acp]. Acetyl-[acyl-carrier protein] + Malonyl-[acyl-carrier protein] <=> Acetoacetyl-[acp] + CO2 + Acyl-carrier protein (R04355, EC 2.3.1.179). Catalysed by 3-oxoacyl-[acyl-carrier-protein] synthase II: fabF (B595_0969).
Step 2: Acetoacetyl-[acp] <=> (3R)-3-Hydroxybutanoyl-[acyl-carrier protein]. (3R)-3-Hydroxybutanoyl-[acyl-carrier protein] + NADP+ <=> Acetoacetyl-[acp] + NADPH + H+ (R04533, EC 1.1.1.100). Catalysed by 3-oxoacyl-[acyl-carrier protein] reductase: fabG (B595_0563), B595_0824.
Step 3: (3R)-3-Hydroxybutanoyl-[acyl-carrier protein] <=> But-2-enoyl-[acyl-carrier protein]. (3R)-3-Hydroxybutanoyl-[acyl-carrier protein] <=> But-2-enoyl-[acyl-carrier protein] + H2O (R04428, EC 4.2.1.59). Catalysed by 3-hydroxyacyl-[acyl-carrier-protein] dehydratase: fabZ (B595_0106).
Step 4: But-2-enoyl-[acyl-carrier protein] <=> Butyryl-[acp]. Butyryl-[acp] + NAD+ <=> But-2-enoyl-[acyl-carrier protein] + NADH + H+ (R04429, EC 1.3.1.9). Catalysed by enoyl-[acyl-carrier protein] reductase I: B595_0447. Alternatively: Butyryl-[acp] + NADP+ <=> But-2-enoyl-[acyl-carrier protein] + NADPH + H+ (R04430, EC 1.3.1.10). Catalysed by enoyl-[acyl-carrier protein] reductase I: B595_0447.
Step 5: Butyryl-[acp] + Malonyl-[acyl-carrier protein] => 3-Oxohexanoyl-[acp]. Butyryl-[acp] + Malonyl-[acyl-carrier protein] <=> 3-Oxohexanoyl-[acp] + CO2 + Acyl-carrier protein (R04952, EC 2.3.1.179). Catalysed by 3-oxoacyl-[acyl-carrier-protein] synthase II: fabF.
Step 6: 3-Oxohexanoyl-[acp] <=> (3R)-3-Hydroxyhexanoyl-[acyl-carrier protein]. (3R)-3-Hydroxyhexanoyl-[acyl-carrier protein] + NADP+ <=> 3-Oxohexanoyl-[acp] + NADPH + H+ (R04953, EC 1.1.1.100). Catalysed by 3-oxoacyl-[acyl-carrier protein] reductase: fabG, B595_0824.
Step 7: (3R)-3-Hydroxyhexanoyl-[acyl-carrier protein] <=> trans-Hex-2-enoyl-[acp]. (3R)-3-Hydroxyhexanoyl-[acyl-carrier protein] <=> trans-Hex-2-enoyl-[acp] + H2O (R04954, EC 4.2.1.59). Catalysed by 3-hydroxyacyl-[acyl-carrier-protein] dehydratase: fabZ.
Step 8: trans-Hex-2-enoyl-[acp] <=> Hexanoyl-[acp]. Hexanoyl-[acp] + NAD+ <=> trans-Hex-2-enoyl-[acp] + NADH + H+ (R04955, EC 1.3.1.9). Catalysed by enoyl-[acyl-carrier protein] reductase I: B595_0447. Alternatively: Hexanoyl-[acp] + NADP+ <=> trans-Hex-2-enoyl-[acp] + NADPH + H+ (R04956, EC 1.3.1.10). Catalysed by enoyl-[acyl-carrier protein] reductase I: B595_0447.
Step 9: Hexanoyl-[acp] + Malonyl-[acyl-carrier protein] => 3-Oxooctanoyl-[acp]. Hexanoyl-[acp] + Malonyl-[acyl-carrier protein] <=> 3-Oxooctanoyl-[acp] + CO2 + Acyl-carrier protein (R04957, EC 2.3.1.179). Catalysed by 3-oxoacyl-[acyl-carrier-protein] synthase II: fabF.
Step 10: 3-Oxooctanoyl-[acp] <=> (3R)-3-Hydroxyoctanoyl-[acyl-carrier protein]. (3R)-3-Hydroxyoctanoyl-[acyl-carrier protein] + NADP+ <=> 3-Oxooctanoyl-[acp] + NADPH + H+ (R04536, EC 1.1.1.100). Catalysed by 3-oxoacyl-[acyl-carrier protein] reductase: fabG, B595_0824.
Step 11: (3R)-3-Hydroxyoctanoyl-[acyl-carrier protein] <=> trans-Oct-2-enoyl-[acp]. (3R)-3-Hydroxyoctanoyl-[acyl-carrier protein] <=> trans-Oct-2-enoyl-[acp] + H2O (R04537, EC 4.2.1.59). Catalysed by 3-hydroxyacyl-[acyl-carrier-protein] dehydratase: fabZ.
Step 12: trans-Oct-2-enoyl-[acp] <=> Octanoyl-[acp]. Octanoyl-[acp] + NAD+ <=> trans-Oct-2-enoyl-[acp] + NADH + H+ (R04958, EC 1.3.1.9). Catalysed by enoyl-[acyl-carrier protein] reductase I: B595_0447. Alternatively: Octanoyl-[acp] + NADP+ <=> trans-Oct-2-enoyl-[acp] + NADPH + H+ (R04959, EC 1.3.1.10). Catalysed by enoyl-[acyl-carrier protein] reductase I: B595_0447.
Step 13: Octanoyl-[acp] + Malonyl-[acyl-carrier protein] => 3-Oxodecanoyl-[acp]. Octanoyl-[acp] + Malonyl-[acyl-carrier protein] <=> 3-Oxodecanoyl-[acp] + CO2 + Acyl-carrier protein (R04960, EC 2.3.1.179). Catalysed by 3-oxoacyl-[acyl-carrier-protein] synthase II: fabF.
Step 14: 3-Oxodecanoyl-[acp] <=> (3R)-3-Hydroxydecanoyl-[acyl-carrier protein]. (3R)-3-Hydroxydecanoyl-[acyl-carrier protein] + NADP+ <=> 3-Oxodecanoyl-[acp] + NADPH (R04534, EC 1.1.1.100). Catalysed by 3-oxoacyl-[acyl-carrier protein] reductase: fabG, B595_0824.
Step 15: (3R)-3-Hydroxydecanoyl-[acyl-carrier protein] <=> trans-Dec-2-enoyl-[acp]. (3R)-3-Hydroxydecanoyl-[acyl-carrier protein] <=> trans-Dec-2-enoyl-[acp] + H2O (R04535, EC 4.2.1.59). Catalysed by 3-hydroxyacyl-[acyl-carrier-protein] dehydratase: fabZ.
Step 16: trans-Dec-2-enoyl-[acp] <=> Decanoyl-[acp]. Decanoyl-[acp] + NAD+ <=> trans-Dec-2-enoyl-[acp] + NADH + H+ (R04961, EC 1.3.1.9). Catalysed by enoyl-[acyl-carrier protein] reductase I: B595_0447. Alternatively: Decanoyl-[acp] + NADP+ <=> trans-Dec-2-enoyl-[acp] + NADPH + H+ (R04962, EC 1.3.1.10). Catalysed by enoyl-[acyl-carrier protein] reductase I: B595_0447.
Step 17: Decanoyl-[acp] + Malonyl-[acyl-carrier protein] => 3-Oxododecanoyl-[acp]. Decanoyl-[acp] + Malonyl-[acyl-carrier protein] <=> 3-Oxododecanoyl-[acp] + CO2 + Acyl-carrier protein (R04963, EC 2.3.1.179). Catalysed by 3-oxoacyl-[acyl-carrier-protein] synthase II: fabF.
Step 18: 3-Oxododecanoyl-[acp] <=> (3R)-3-Hydroxydodecanoyl-[acyl-carrier protein]. (3R)-3-Hydroxydodecanoyl-[acyl-carrier protein] + NADP+ <=> 3-Oxododecanoyl-[acp] + NADPH + H+ (R04964, EC 1.1.1.100). Catalysed by 3-oxoacyl-[acyl-carrier protein] reductase: fabG, B595_0824.
Step 19: (3R)-3-Hydroxydodecanoyl-[acyl-carrier protein] <=> trans-Dodec-2-enoyl-[acp]. (3R)-3-Hydroxydodecanoyl-[acyl-carrier protein] <=> trans-Dodec-2-enoyl-[acp] + H2O (R04965, EC 4.2.1.59). Catalysed by 3-hydroxyacyl-[acyl-carrier-protein] dehydratase: fabZ.
Step 20: trans-Dodec-2-enoyl-[acp] <=> Dodecanoyl-[acyl-carrier protein]. Dodecanoyl-[acyl-carrier protein] + NAD+ <=> trans-Dodec-2-enoyl-[acp] + NADH + H+ (R04724, EC 1.3.1.9). Catalysed by enoyl-[acyl-carrier protein] reductase I: B595_0447. Alternatively: Dodecanoyl-[acyl-carrier protein] + NADP+ <=> trans-Dodec-2-enoyl-[acp] + NADPH + H+ (R04725, EC 1.3.1.10). Catalysed by enoyl-[acyl-carrier protein] reductase I: B595_0447.
Step 21: Dodecanoyl-[acyl-carrier protein] + Malonyl-[acyl-carrier protein] => 3-Oxotetradecanoyl-[acp]. Dodecanoyl-[acyl-carrier protein] + Malonyl-[acyl-carrier protein] <=> 3-Oxotetradecanoyl-[acp] + CO2 + Acyl-carrier protein (R04726, EC 2.3.1.179). Catalysed by 3-oxoacyl-[acyl-carrier-protein] synthase II: fabF.
Step 22: 3-Oxotetradecanoyl-[acp] <=> (3R)-3-Hydroxytetradecanoyl-[acyl-carrier protein]. (3R)-3-Hydroxytetradecanoyl-[acyl-carrier protein] + NADP+ <=> 3-Oxotetradecanoyl-[acp] + NADPH + H+ (R04566, EC 1.1.1.100). Catalysed by 3-oxoacyl-[acyl-carrier protein] reductase: fabG, B595_0824.
Step 23: (3R)-3-Hydroxytetradecanoyl-[acyl-carrier protein] <=> trans-Tetradec-2-enoyl-[acp]. (3R)-3-Hydroxytetradecanoyl-[acyl-carrier protein] <=> trans-Tetradec-2-enoyl-[acp] + H2O (R04568, EC 4.2.1.59). Catalysed by 3-hydroxyacyl-[acyl-carrier-protein] dehydratase: fabZ.
Step 24: trans-Tetradec-2-enoyl-[acp] <=> Tetradecanoyl-[acp]. Tetradecanoyl-[acp] + NAD+ <=> trans-Tetradec-2-enoyl-[acp] + NADH + H+ (R04966, EC 1.3.1.9). Catalysed by enoyl-[acyl-carrier protein] reductase I: B595_0447. Alternatively: Tetradecanoyl-[acp] + NADP+ <=> trans-Tetradec-2-enoyl-[acp] + NADPH + H+ (R04967, EC 1.3.1.10). Catalysed by enoyl-[acyl-carrier protein] reductase I: B595_0447.
Step 25: Tetradecanoyl-[acp] + Malonyl-[acyl-carrier protein] => 3-Oxohexadecanoyl-[acp]. Tetradecanoyl-[acp] + Malonyl-[acyl-carrier protein] <=> 3-Oxohexadecanoyl-[acp] + CO2 + Acyl-carrier protein (R04968, EC 2.3.1.179). Catalysed by 3-oxoacyl-[acyl-carrier-protein] synthase II: fabF.
Step 26: 3-Oxohexadecanoyl-[acp] <=> (3R)-3-Hydroxypalmitoyl-[acyl-carrier protein]. (3R)-3-Hydroxypalmitoyl-[acyl-carrier protein] + NADP+ <=> 3-Oxohexadecanoyl-[acp] + NADPH + H+ (R04543, EC 1.1.1.100). Catalysed by 3-oxoacyl-[acyl-carrier protein] reductase: fabG, B595_0824.
Step 27: (3R)-3-Hydroxypalmitoyl-[acyl-carrier protein] <=> trans-Hexadec-2-enoyl-[acp]. (3R)-3-Hydroxypalmitoyl-[acyl-carrier protein] <=> trans-Hexadec-2-enoyl-[acp] + H2O (R04544, EC 4.2.1.59). Catalysed by 3-hydroxyacyl-[acyl-carrier-protein] dehydratase: fabZ.
Step 28: trans-Hexadec-2-enoyl-[acp] <=> Hexadecanoyl-[acp]. Hexadecanoyl-[acp] + NAD+ <=> trans-Hexadec-2-enoyl-[acp] + NADH + H+ (R04969, EC 1.3.1.9). Catalysed by enoyl-[acyl-carrier protein] reductase I: B595_0447. Alternatively: Hexadecanoyl-[acp] + NADP+ <=> trans-Hexadec-2-enoyl-[acp] + NADPH + H+ (R04970, EC 1.3.1.10). Catalysed by enoyl-[acyl-carrier protein] reductase I: B595_0447.

Fatty acid biosynthesis, initiation (module M00082, complete in this genome)
Step 1: Acetyl-CoA <=> Malonyl-CoA. ATP + Acetyl-CoA + HCO3- <=> ADP + Orthophosphate + Malonyl-CoA (R00742, EC 6.4.1.2). Catalysed by acetyl-CoA carboxylase, biotin carboxylase subunit: accC (B595_0642); acetyl-CoA carboxylase carboxyl transferase subunit alpha: accA (B595_0438); acetyl-CoA carboxylase carboxyl transferase subunit beta: accD (B595_0399); acetyl-CoA carboxylase biotin carboxyl carrier protein: accB (B595_0641).
Step 2: Malonyl-CoA => Malonyl-[acyl-carrier protein]. Malonyl-CoA + Acyl-carrier protein <=> CoA + Malonyl-[acyl-carrier protein] (R01626, EC 2.3.1.39). Catalysed by [acyl-carrier-protein] S-malonyltransferase: fabD (B595_0562).
Step 3: From the substrate of step 1: Acetyl-CoA => Acetyl-[acyl-carrier protein]. Reaction R01624. No gene is listed for this step.
Step 4: Acetyl-[acyl-carrier protein] + Malonyl-[acyl-carrier protein] => Acetoacetyl-[acp]. Reaction R04355 (fabF), as in step 1 of module M00083.
* Alternative to steps 3-4: Acetyl-CoA + Malonyl-[acyl-carrier protein] => Acetoacetyl-[acp]. Acetyl-CoA + Malonyl-[acyl-carrier protein] <=> Acetoacetyl-[acp] + CoA + CO2 (R10707, EC 2.3.1.180). Catalysed by 3-oxoacyl-[acyl-carrier-protein] synthase III: fabH (B595_0561).

Further reactions
* Acyl-[acyl-carrier protein] + Malonyl-[acyl-carrier protein] => 3-Oxoacyl-[acyl-carrier protein]. Acyl-[acyl-carrier protein] + Malonyl-[acyl-carrier protein] <=> 3-Oxoacyl-[acyl-carrier protein] + CO2 + Acyl-carrier protein (R02768, EC 2.3.1.179). Catalysed by 3-oxoacyl-[acyl-carrier-protein] synthase II: fabF.
* 3-Oxoacyl-[acyl-carrier protein] <=> (3R)-3-Hydroxyacyl-[acyl-carrier protein]. (3R)-3-Hydroxyacyl-[acyl-carrier protein] + NADP+ <=> 3-Oxoacyl-[acyl-carrier protein] + NADPH + H+ (R02767, EC 1.1.1.100). Catalysed by 3-oxoacyl-[acyl-carrier protein] reductase: fabG, B595_0824.
* (3R)-3-Hydroxyacyl-[acyl-carrier protein] <=> trans-2,3-Dehydroacyl-[acyl-carrier protein]. (3R)-3-Hydroxyacyl-[acyl-carrier protein] <=> trans-2,3-Dehydroacyl-[acyl-carrier protein] + H2O (R10208, EC 4.2.1.59). Catalysed by 3-hydroxyacyl-[acyl-carrier-protein] dehydratase: fabZ.
* trans-2,3-Dehydroacyl-[acyl-carrier protein] <=> Acyl-[acyl-carrier protein]. Acyl-[acyl-carrier protein] + NAD+ <=> trans-2,3-Dehydroacyl-[acyl-carrier protein] + NADH + H+ (R01403, EC 1.3.1.9). Catalysed by enoyl-[acyl-carrier protein] reductase I: B595_0447.
* trans-2,3-Dehydroacyl-[acyl-carrier protein] <=> Acyl-[acyl-carrier protein]. Acyl-[acyl-carrier protein] + NADP+ <=> trans-2,3-Dehydroacyl-[acyl-carrier protein] + NADPH + H+ (R01404, EC 1.3.1.10). Catalysed by enoyl-[acyl-carrier protein] reductase I: B595_0447.
* Hexadecanoyl-[acp] + Malonyl-[acyl-carrier protein] => 3-Oxostearoyl-[acp]. Hexadecanoyl-[acp] + Malonyl-[acyl-carrier protein] <=> 3-Oxostearoyl-[acp] + Acyl-carrier protein + CO2 (R07762, EC 2.3.1.179). Catalysed by 3-oxoacyl-[acyl-carrier-protein] synthase II: fabF.
* 3-Oxostearoyl-[acp] <=> (3R)-3-Hydroxyoctadecanoyl-[acyl-carrier protein]. 3-Oxostearoyl-[acp] + NADPH + H+ <=> (3R)-3-Hydroxyoctadecanoyl-[acyl-carrier protein] + NADP+ (R07763, EC 1.1.1.100). Catalysed by 3-oxoacyl-[acyl-carrier protein] reductase: fabG, B595_0824.
* (3R)-3-Hydroxyoctadecanoyl-[acyl-carrier protein] <=> (2E)-Octadecenoyl-[acp]. (3R)-3-Hydroxyoctadecanoyl-[acyl-carrier protein] <=> (2E)-Octadecenoyl-[acp] + H2O (R07764, EC 2.3.1.-, 4.2.1.-). Catalysed by 3-hydroxyacyl-[acyl-carrier-protein] dehydratase: fabZ.
* (2E)-Octadecenoyl-[acp] <=> Octadecanoyl-[acyl-carrier protein]. (2E)-Octadecenoyl-[acp] + NADH + H+ <=> Octadecanoyl-[acyl-carrier protein] + NAD+ (R07765, EC 1.3.1.9). Catalysed by enoyl-[acyl-carrier protein] reductase I: B595_0447.

Compounds on the reference map, across all species
Acetyl-CoA; Malonyl-CoA; Palmitoyl-CoA; Acyl-[acyl-carrier protein]; Acyl-carrier protein; Hexadecanoic acid; Malonate; Long-chain fatty acid; 3-Oxoacyl-[acyl-carrier protein]; trans-2,3-Dehydroacyl-[acyl-carrier protein]; (9Z)-Octadecenoic acid; Oleoyl-[acyl-carrier protein]; Malonyl-[acyl-carrier protein]; (3R)-3-Hydroxyacyl-[acyl-carrier protein]; Octadecanoic acid; Decanoic acid; Dodecanoic acid; Long-chain acyl-CoA; Acetyl-[acyl-carrier protein]; Octadecanoyl-[acyl-carrier protein]; cis-Dec-3-enoyl-[acp]; But-2-enoyl-[acyl-carrier protein]; (3R)-3-Hydroxybutanoyl-[acyl-carrier protein]; (3R)-3-Hydroxydecanoyl-[acyl-carrier protein]; (3R)-3-Hydroxyoctanoyl-[acyl-carrier protein]; (3R)-3-Hydroxypalmitoyl-[acyl-carrier protein]; (3R)-3-Hydroxytetradecanoyl-[acyl-carrier protein]; Dodecanoyl-[acyl-carrier protein]; Acetoacetyl-[acp]; Butyryl-[acp]; 3-Oxohexanoyl-[acp]; (3R)-3-Hydroxyhexanoyl-[acyl-carrier protein]; trans-Hex-2-enoyl-[acp]; Hexanoyl-[acp]; 3-Oxooctanoyl-[acp]; trans-Oct-2-enoyl-[acp]; Octanoyl-[acp]; 3-Oxodecanoyl-[acp]; trans-Dec-2-enoyl-[acp]; Decanoyl-[acp]; 3-Oxododecanoyl-[acp]; (3R)-3-Hydroxydodecanoyl-[acyl-carrier protein]; trans-Dodec-2-enoyl-[acp]; 3-Oxotetradecanoyl-[acp]; trans-Tetradec-2-enoyl-[acp]; Tetradecanoyl-[acp]; 3-Oxohexadecanoyl-[acp]; trans-Hexadec-2-enoyl-[acp]; Hexadecanoyl-[acp]; Octanoic acid; Tetradecanoic acid; (9Z)-Hexadecenoic acid; 3-Oxostearoyl-[acp]; (3R)-3-Hydroxyoctadecanoyl-[acyl-carrier protein]; (2E)-Octadecenoyl-[acp]; Hexadecenoyl-[acyl-carrier protein]; Long-chain acyl-[acyl-carrier protein]; n-7 Unsaturated acyl-[acyl-carrier protein]

Modules complete in this genome
* Fatty acid biosynthesis, initiation (M00082)
* Fatty acid biosynthesis, elongation (M00083)

Related pathways
* Citrate cycle (TCA cycle); Glycerolipid metabolism; Glycerophospholipid metabolism; Pyruvate metabolism; Lipoic acid metabolism
